Pathway: Biosynthesis of secondary metabolites - Schaalia zhouxuedongae ZJ405
KEGG pathway szu01110
Organism: Schaalia zhouxuedongae ZJ405
Genes are placed on KEGG's reference pathway by orthology. The organism may not use every step.
Only part of this genome's gene assignments is listed here.
Class: Pathway map

## Reactions
* Glycine <=> Ammonia. Glycine + Tetrahydrofolate + NAD+ <=> 5,10-Methylenetetrahydrofolate + Ammonia + CO2 + NADH + H+ (R01221, EC 1.4.1.27). Catalysed by dihydrolipoyl dehydrogenase: lpdA (G7Y41_01840), lpdA (G7Y41_04495).
* Pyruvate <=> Phosphoenolpyruvate. ATP + Pyruvate <=> ADP + Phosphoenolpyruvate (R00200, EC 2.7.1.40). Catalysed by pyruvate kinase: pyk (G7Y41_05100).
* Pyruvate <=> Acetyl-CoA. Pyruvate + CoA + NAD+ <=> Acetyl-CoA + CO2 + NADH + H+ (R00209, EC 1.2.1.104). Catalysed by dihydrolipoyl dehydrogenase: lpdA.
* 2-Oxoglutarate <=> Succinyl-CoA. 2-Oxoglutarate + CoA + NAD+ <=> Succinyl-CoA + CO2 + NADH + H+ (R08549, EC 1.2.1.105). Catalysed by dihydrolipoyl dehydrogenase: lpdA.
* L-Serine <=> Pyruvate. L-Serine <=> Pyruvate + Ammonia (R00220, EC 4.3.1.19). Catalysed by threonine dehydratase: ilvA (G7Y41_05580).
* 2-Oxoadipate <=> Glutaryl-CoA. 2-Oxoadipate + CoA + NAD+ <=> Glutaryl-CoA + CO2 + NADH + H+ (R01933, EC 1.2.1.-). Catalysed by dihydrolipoyl dehydrogenase: lpdA.
* (S)-Malate <=> Fumarate. (S)-Malate <=> Fumarate + H2O (R01082, EC 4.2.1.2). Catalysed by fumarate hydratase, class II: fumC (G7Y41_02860).
* Starch <=> D-Glucose 1-phosphate. Starch + Orthophosphate <=> Amylose + D-Glucose 1-phosphate (R02111, EC 2.4.1.1). Catalysed by 4-alpha-glucanotransferase: malQ (G7Y41_05545).
* Succinate <=> Succinyl-CoA. ATP + Succinate + CoA <=> ADP + Orthophosphate + Succinyl-CoA (R00405, EC 6.2.1.5). Catalysed by succinyl-CoA synthetase alpha subunit: sucD (G7Y41_01940).
* L-Threonine <=> 2-Oxobutanoate. L-Threonine <=> 2-Oxobutanoate + Ammonia (R00996, EC 4.3.1.19). Catalysed by threonine dehydratase: ilvA.
* Xanthosine 5'-phosphate <=> Xanthine. Xanthosine 5'-phosphate + Diphosphate <=> Xanthine + 5-Phospho-alpha-D-ribose 1-diphosphate (R02142, EC 2.4.2.8). Catalysed by hypoxanthine phosphoribosyltransferase: hpt (G7Y41_01455).
* 5'-Phosphoribosyl-N-formylglycinamide <=> 2-(Formamido)-N1-(5'-phosphoribosyl)acetamidine. ATP + 5'-Phosphoribosyl-N-formylglycinamide + L-Glutamine + H2O <=> ADP + Orthophosphate + 2-(Formamido)-N1-(5'-phosphoribosyl)acetamidine + L-Glutamate (R04463, EC 6.3.5.3). Catalysed by phosphoribosylformylglycinamidine synthase subunit PurL: purL (G7Y41_08620).
* Enzyme N6-(dihydrolipoyl)lysine + NAD+ <=> Enzyme N6-(lipoyl)lysine + NADH + H+ (R07618, EC 1.8.1.4). Catalysed by dihydrolipoyl dehydrogenase: lpdA.
